Metabolic pathways - Mycolicibacterium phocaicum (part 6 of 8)
KEGG pathway mphu01100
Organism: Mycolicibacterium phocaicum (Prokaryotes > Bacteria > Actinomycetota > Mycolicibacterium)
The steps and any description are KEGG's general ones. This genome's genes are matched to them by orthology.

[Further reactions]
- (S)-3-Hydroxybutanoyl-CoA <=> (R)-3-Hydroxybutanoyl-CoA (R03276, EC 5.1.2.3). Catalysed by 3-hydroxyacyl-CoA dehydrogenase / enoyl-CoA hydratase / 3-hydroxybutyryl-CoA epimerase: MPHO_29940.
- (R)-3-Hydroxybutanoyl-CoA <=> Poly-beta-hydroxybutyrate. n (R)-3-Hydroxybutanoyl-CoA <=> Poly-beta-hydroxybutyrate + n CoA (R04254, EC 2.3.1.304). Catalysed by poly[(R)-3-hydroxyalkanoate] polymerase subunit PhaC: MPHO_07550, phaC1 (MPHO_33910).
- 3-Oxopropanoate <=> beta-Alanine. beta-Alanine + 2-Oxoglutarate <=> 3-Oxopropanoate + L-Glutamate (R00908, EC 2.6.1.19, 2.6.1.55). Catalysed by 4-aminobutyrate aminotransferase / (S)-3-amino-2-methylpropionate transaminase / 5-aminovalerate transaminase: MPHO_16070; taurine---2-oxoglutarate transaminase: MPHO_08470, MPHO_46810.
- Propanoyl-CoA <=> Propanoyl phosphate. Propanoyl-CoA + Orthophosphate <=> Propanoyl phosphate + CoA (R00921, EC 2.3.1.8). Catalysed by phosphate acetyltransferase: pta.
- Propanoyl-CoA <=> 2-Methylacetoacetyl-CoA. Propanoyl-CoA + Acetyl-CoA <=> CoA + 2-Methylacetoacetyl-CoA (R00927, EC 2.3.1.16). Catalysed by acetyl-CoA acyltransferase: MPHO_10560, MPHO_13310, MPHO_21680, MPHO_25540, ltp1.
- Propanoyl-CoA <=> Enzyme N6-(S-propyldihydrolipoyl)lysine. Propanoyl-CoA + Enzyme N6-(dihydrolipoyl)lysine <=> CoA + Enzyme N6-(S-propyldihydrolipoyl)lysine (R10998, EC 2.3.1.168). Catalysed by 2-oxoisovalerate dehydrogenase E2 component (dihydrolipoyl transacylase): MPHO_21180.
- 2,5-Dichloro-4-oxohex-2-enedioate <=> 2,5-Dichloro-carboxymethylenebut-2-en-4-olide. 2,5-Dichloro-carboxymethylenebut-2-en-4-olide + H2O <=> 2,5-Dichloro-4-oxohex-2-enedioate (R06835, EC 3.1.1.45). Catalysed by carboxymethylenebutenolidase: MPHO_05880, MPHO_13050.
- L-Glutamate <=> L-Glutamine. L-Glutamine + H2O <=> L-Glutamate + Ammonia (R00256, EC 3.5.1.2, 6.3.5.5). Catalysed by carbamoyl-phosphate synthase large subunit: carB; carbamoyl-phosphate synthase small subunit: carA; phosphoribosylformylglycinamidine synthase subunit PurQ / glutaminase: purQ.
- 2-Oxoglutarate <=> L-Glutamate. 2 L-Glutamate + NADP+ <=> L-Glutamine + 2-Oxoglutarate + NADPH + H+ (R00114, EC 1.4.1.13). Catalysed by glutamate synthase (NADPH) large chain: MPHO_38890; glutamate synthase (NADPH) small chain: gltD.
- L-Glutamate <=> (S)-1-Pyrroline-5-carboxylate. (S)-1-Pyrroline-5-carboxylate + NAD+ + 2 H2O <=> L-Glutamate + NADH + H+ (R00707, EC 1.2.1.88). Catalysed by RHH-type transcriptional regulator, proline utilization regulon repressor / proline dehydrogenase / delta 1-pyrroline-5-carboxylate dehydrogenase: MPHO_24850.
- 2-Oxoglutarate <=> L-Glutamate. L-Glutamate + NAD+ + H2O <=> 2-Oxoglutarate + Ammonia + NADH + H+ (R00243, EC 1.4.1.2). Catalysed by glutamate dehydrogenase: gdh (MPHO_21090).
- L-erythro-4-Hydroxyglutamate <=> L-1-Pyrroline-3-hydroxy-5-carboxylate. L-1-Pyrroline-3-hydroxy-5-carboxylate + NAD+ + 2 H2O <=> L-erythro-4-Hydroxyglutamate + NADH + H+ (R04444, EC 1.2.1.88). Catalysed by RHH-type transcriptional regulator, proline utilization regulon repressor / proline dehydrogenase / delta 1-pyrroline-5-carboxylate dehydrogenase: MPHO_24850.
- L-erythro-4-Hydroxyglutamate <=> L-1-Pyrroline-3-hydroxy-5-carboxylate. L-1-Pyrroline-3-hydroxy-5-carboxylate + NADP+ + 2 H2O <=> L-erythro-4-Hydroxyglutamate + NADPH + H+ (R04445, EC 1.2.1.88). Catalysed by RHH-type transcriptional regulator, proline utilization regulon repressor / proline dehydrogenase / delta 1-pyrroline-5-carboxylate dehydrogenase: MPHO_24850.
- L-erythro-4-Hydroxyglutamate <=> L-4-Hydroxyglutamate semialdehyde. L-erythro-4-Hydroxyglutamate + NADH + H+ <=> L-4-Hydroxyglutamate semialdehyde + NAD+ + H2O (R05051, EC 1.2.1.88). Catalysed by RHH-type transcriptional regulator, proline utilization regulon repressor / proline dehydrogenase / delta 1-pyrroline-5-carboxylate dehydrogenase: MPHO_24850.
- Glyoxylate <=> Glycolate. Glycolate + Acceptor <=> Glyoxylate + Reduced acceptor (R00476, EC 1.1.99.14). Catalysed by glycolate dehydrogenase FAD-linked subunit: MPHO_04700, MPHO_23930.
- Glycine <=> L-Threonine. L-Threonine <=> Glycine + Acetaldehyde (R00751, EC 4.1.2.48). Catalysed by threonine aldolase: ltaE (MPHO_19280).
- alpha-Aminopropiononitrile <=> Alanine. alpha-Aminopropiononitrile + 2 H2O <=> Alanine + Ammonia (R03542, EC 3.5.5.1). Catalysed by nitrilase: MPHO_37800.
- gamma-Amino-gamma-cyanobutanoate <=> Glutamate. gamma-Amino-gamma-cyanobutanoate + 2 H2O <=> Glutamate + Ammonia (R01887, EC 3.5.5.1). Catalysed by nitrilase: MPHO_37800.
- (S)-Lactate <=> Acetate. (S)-Lactate + Oxygen <=> Acetate + CO2 + H2O (R00319, EC 1.13.12.4). Catalysed by lactate 2-monooxygenase: MPHO_14110.
- Acetate <=> Acetyl adenylate. ATP + Acetate <=> Diphosphate + Acetyl adenylate (R00316, EC 6.2.1.1). Catalysed by acetyl-CoA synthetase: MPHO_29300, MPHO_41900.
- Acetyl adenylate <=> Acetyl-CoA. Acetyl adenylate + CoA <=> AMP + Acetyl-CoA (R00236, EC 6.2.1.1). Catalysed by acetyl-CoA synthetase: MPHO_29300, MPHO_41900.
- Acetaldehyde <=> Acetate. Acetaldehyde + NAD+ + H2O <=> Acetate + NADH + H+ (R00710, EC 1.2.1.3). Catalysed by aldehyde dehydrogenase (NAD+): aldA, MPHO_05640, MPHO_18460, MPHO_28660, MPHO_31180, MPHO_34170, MPHO_35320, MPHO_56040.
- Acetaldehyde <=> Acetate. Acetaldehyde + NADP+ + H2O <=> Acetate + NADPH + H+ (R00711, EC 1.2.1.-). Catalysed by aldehyde dehydrogenase: MPHO_49540.
- (R)-Lactate <=> Methylglyoxal. (R)-Lactate <=> Methylglyoxal + H2O (R09796, EC 4.2.1.130). Catalysed by D-lactate dehydratase / protein deglycase: MPHO_27630, hchA (MPHO_43310).
- Acetyl phosphate <=> Acetate. Acetyl phosphate + H2O <=> Acetate + Orthophosphate (R00317, EC 3.6.1.7). Catalysed by acylphosphatase: acyP (MPHO_14800).
- Pyruvate <=> L-Cysteine. L-Cysteine + H2O <=> Hydrogen sulfide + Pyruvate + Ammonia (R00782, EC 4.4.1.1). Catalysed by cystathionine gamma-lyase: MPHO_15070.
- L-Cystine <=> Thiocysteine. L-Cystine + H2O <=> Pyruvate + Ammonia + Thiocysteine (R02408, EC 4.4.1.1). Catalysed by cystathionine gamma-lyase: MPHO_15070.
- D-Alanine <=> D-Alanyl-D-alanine. ATP + 2 D-Alanine <=> ADP + Orthophosphate + D-Alanyl-D-alanine (R01150, EC 6.3.2.4). Catalysed by D-alanine-D-alanine ligase: ddl (MPHO_15060).
- Pyruvate <=> Mercaptopyruvate. Mercaptopyruvate + Thioredoxin <=> Hydrogen sulfide + Pyruvate + Thioredoxin disulfide (R03105, EC 2.8.1.2). Catalysed by thiosulfate/3-mercaptopyruvate sulfurtransferase: MPHO_30740, MPHO_43100, sseA (MPHO_53770).
- Pyruvate <=> Acetate. Pyruvate + Ubiquinone + H2O <=> Acetate + Ubiquinol + CO2 (R03145, EC 1.2.5.1). Catalysed by pyruvate dehydrogenase (quinone): poxB (MPHO_10950), MPHO_21730.
- L-Cysteine + [Enzyme]-cysteine <=> [Enzyme]-S-sulfanylcysteine. [Enzyme]-cysteine + L-Cysteine <=> [Enzyme]-S-sulfanylcysteine + L-Alanine (R07460, EC 2.8.1.7). Catalysed by cysteine desulfurase: MPHO_02040.
- 3-Sulfino-L-alanine <=> Hypotaurine. 3-Sulfino-L-alanine <=> Hypotaurine + CO2 (R02466, EC 4.1.1.15). Catalysed by glutamate decarboxylase: MPHO_49950.
- Taurine <=> L-Cysteate. L-Cysteate <=> Taurine + CO2 (R01682, EC 4.1.1.15). Catalysed by glutamate decarboxylase: MPHO_49950.
- Taurine <=> Sulfoacetaldehyde. Taurine + 2-Oxoglutarate <=> Sulfoacetaldehyde + L-Glutamate (R01684, EC 2.6.1.55). Catalysed by taurine---2-oxoglutarate transaminase: MPHO_08470, MPHO_46810.
- Phosphoenolpyruvate <=> Pyruvate. Nucleoside triphosphate + Pyruvate <=> NDP + Phosphoenolpyruvate (R02320, EC 2.7.1.40). Catalysed by pyruvate kinase: pyk.
- Phosphoenolpyruvate <=> Enolpyruvoyl-2-diphospho-5'-guanosine. Phosphoenolpyruvate + GTP <=> Enolpyruvoyl-2-diphospho-5'-guanosine + Diphosphate (R12646, EC 2.7.7.105). Catalysed by 2-phospho-L-lactate/phosphoenolpyruvate guanylyltransferase: cofC.
- Enolpyruvoyl-2-diphospho-5'-guanosine <=> Dehydro coenzyme F420-0. Enolpyruvoyl-2-diphospho-5'-guanosine + 7,8-Didemethyl-8-hydroxy-5-deazariboflavin <=> GMP + Dehydro coenzyme F420-0 (R12648, EC 2.7.8.28). Catalysed by LPPG:FO 2-phospho-L-lactate transferase: cofD.
- Dehydro coenzyme F420-0 <=> Coenzyme F420-0. Coenzyme F420-0 + FMN <=> Dehydro coenzyme F420-0 + Reduced FMN (R12720, EC 1.3.8.17). Catalysed by dehydro coenzyme F420 reductase / coenzyme F420-0:L-glutamate ligase / coenzyme F420-1:gamma-L-glutamate ligase: fbiB.
- Oxaloacetate <=> L-Aspartate. L-Aspartate + H2O + Oxygen <=> Oxaloacetate + Ammonia + Hydrogen peroxide (R00357, EC 1.4.3.16). Catalysed by L-aspartate oxidase: nadB.
- 2-Oxoglutarate <=> Succinyl-CoA. 2-Oxoglutarate + CoA + NAD+ <=> Succinyl-CoA + CO2 + NADH + H+ (R08549, EC 1.2.1.105). Catalysed by dihydrolipoyl dehydrogenase: lpdA; multifunctional 2-oxoglutarate metabolism enzyme: kgd.
- D-Glutamate <=> D-Glutamine. D-Glutamine + H2O <=> D-Glutamate + Ammonia (R01579, EC 3.5.1.2). Catalysed by phosphoribosylformylglycinamidine synthase subunit PurQ / glutaminase: purQ.
- (3S)-Citramalyl-CoA <=> (S)-2-Methylmalate. Succinyl-CoA + (S)-2-Methylmalate <=> Succinate + (3S)-Citramalyl-CoA (R03154, EC 2.8.3.22). Catalysed by itaconate CoA-transferase: MPHO_21690.
- Lanosterol <=> 4,4-Dimethyl-5alpha-cholesta-8,14,24-trien-3beta-ol. Lanosterol + 6 Reduced ferredoxin + 6 H+ + 3 Oxygen <=> 4,4-Dimethyl-5alpha-cholesta-8,14,24-trien-3beta-ol + Formate + 6 Oxidized ferredoxin + 4 H2O (R12323, EC 1.14.15.36). Catalysed by sterol 14alpha-demethylase: MPHO_31220.
- Succinate semialdehyde <=> 2,4-Dihydroxyhept-2-enedioate. Succinate semialdehyde + Pyruvate <=> 2,4-Dihydroxyhept-2-enedioate (R01647, EC 4.1.2.52). Catalysed by 4-hydroxy-2-oxoheptanedioate aldolase: hpcH (MPHO_29890).
- 2-Methylpropanoyl-CoA <=> 2-Methylprop-2-enoyl-CoA. 2-Methylpropanoyl-CoA + Acceptor <=> 2-Methylprop-2-enoyl-CoA + Reduced acceptor (R02661, EC 1.3.8.5, 1.3.8.7). Catalysed by acyl-CoA dehydrogenase: acd_1, MPHO_21580, fadE13, MPHO_28300, acd_2, acd_3, MPHO_35260, MPHO_46730, MPHO_50930, acd_4, acd_5, MPHO_56600, MPHO_56710; short-chain 2-methylacyl-CoA dehydrogenase: MPHO_21250.
- 2-Methylprop-2-enoyl-CoA <=> (S)-3-Hydroxyisobutyryl-CoA. 2-Methylprop-2-enoyl-CoA + H2O <=> (S)-3-Hydroxyisobutyryl-CoA (R04224, EC 4.2.1.17). Catalysed by enoyl-CoA hydratase: MPHO_01750, MPHO_09290, MPHO_21170, MPHO_26440; 3-hydroxyacyl-CoA dehydrogenase / enoyl-CoA hydratase / 3-hydroxybutyryl-CoA epimerase: MPHO_29940.
- (S)-3-Hydroxyisobutyrate <=> (S)-Methylmalonate semialdehyde. (S)-3-Hydroxyisobutyrate + NAD+ <=> (S)-Methylmalonate semialdehyde + NADH + H+ (R05066, EC 1.1.1.31). Catalysed by 3-hydroxyisobutyrate dehydrogenase: mmsB (MPHO_49070).
- (S)-Methylmalonate semialdehyde <=> Propanoyl-CoA. (S)-Methylmalonate semialdehyde + CoA + NAD+ <=> Propanoyl-CoA + CO2 + NADH + H+ (R00935, EC 1.2.1.27). Catalysed by malonate-semialdehyde dehydrogenase (acetylating) / methylmalonate-semialdehyde dehydrogenase: mmsA_1, mmsA_2.
- (S)-Methylmalonate semialdehyde <=> Methylmalonate. (S)-Methylmalonate semialdehyde + NAD+ + H2O <=> Methylmalonate + NADH + H+ (R03869, EC 1.2.1.3). Catalysed by aldehyde dehydrogenase (NAD+): aldA, MPHO_05640, MPHO_18460, MPHO_28660, MPHO_31180, MPHO_34170, MPHO_35320, MPHO_56040.
- (S)-Methylmalonate semialdehyde <=> L-3-Aminoisobutanoate. L-3-Aminoisobutanoate + 2-Oxoglutarate <=> (S)-Methylmalonate semialdehyde + L-Glutamate (R04188, EC 2.6.1.22). Catalysed by 4-aminobutyrate aminotransferase / (S)-3-amino-2-methylpropionate transaminase / 5-aminovalerate transaminase: MPHO_16070.
- 2-Methylpropanoyl-CoA <=> [Dihydrolipoyllysine-residue (2-methylpropanoyl)transferase] S-(2-methylpropanoyl)dihydrolipoyllysine. 2-Methylpropanoyl-CoA + Enzyme N6-(dihydrolipoyl)lysine <=> CoA + [Dihydrolipoyllysine-residue (2-methylpropanoyl)transferase] S-(2-methylpropanoyl)dihydrolipoyllysine (R02662, EC 2.3.1.168). Catalysed by 2-oxoisovalerate dehydrogenase E2 component (dihydrolipoyl transacylase): MPHO_21180.
- D-Phenylalanine <=> Phenylpyruvate. D-Phenylalanine + H2O + Quinone <=> Phenylpyruvate + Ammonia + Hydroquinone (R01374, EC 1.4.5.1). Catalysed by D-amino-acid dehydrogenase: MPHO_16440.
- Phenylpyruvate <=> 2-Hydroxyphenylacetate. Phenylpyruvate + Oxygen <=> 2-Hydroxyphenylacetate + CO2 (R01372, EC 1.13.11.27). Catalysed by 4-hydroxyphenylpyruvate dioxygenase: MPHO_06980.
- 2-Phenylacetamide <=> Phenylacetic acid. 2-Phenylacetamide + H2O <=> Phenylacetic acid + Ammonia (R02540, EC 3.5.1.4). Catalysed by amidase: MPHO_06130, amiC (MPHO_10230), MPHO_19580, amiB2 (MPHO_23830), MPHO_52560.
- Phenylacetic acid <=> Phenylacetaldehyde. Phenylacetaldehyde + NAD+ + H2O <=> Phenylacetic acid + NADH + H+ (R02536, EC 1.2.1.39). Catalysed by phenylacetaldehyde dehydrogenase: MPHO_29220.
- L-Phenylalanine <=> 2-Phenylacetamide. L-Phenylalanine + Oxygen <=> 2-Phenylacetamide + CO2 (R00698, EC 1.11.1.21). Catalysed by catalase-peroxidase: katG1 (MPHO_06230).
- L-Phenylalanine <=> L-Tyrosine. Tetrahydrobiopterin + L-Phenylalanine + Oxygen <=> Dihydrobiopterin + L-Tyrosine + H2O (R01795, EC 1.14.16.1). Catalysed by phenylalanine-4-hydroxylase: MPHO_06950.
- 4-Hydroxyphenylacetaldehyde <=> 4-Hydroxyphenylacetate. 4-Hydroxyphenylacetaldehyde + NAD+ + H2O <=> 4-Hydroxyphenylacetate + NADH + H+ (R02695, EC 1.2.1.39). Catalysed by phenylacetaldehyde dehydrogenase: MPHO_29220.
- Mandelonitrile <=> Prunasin. Prunasin + H2O <=> Mandelonitrile + D-Glucose (R02558, EC 3.2.1.21). Catalysed by beta-glucosidase: MPHO_16900.
- Prunasin <=> Amygdalin. Prunasin + D-Glucose <=> Amygdalin + H2O (R02985, EC 3.2.1.21). Catalysed by beta-glucosidase: MPHO_16900.
- Quercetin <=> Isoquercitrin. Isoquercitrin + H2O <=> Quercetin + beta-D-Glucose (R13065, EC 3.2.1.21). Catalysed by beta-glucosidase: MPHO_16900.
- 4-Coumaryl alcohol <=> p-Hydroxyphenyl lignin (R04007, EC 1.11.1.21). Catalysed by catalase-peroxidase: katG1.
- Coniferyl alcohol <=> Guaiacyl lignin (R02596, EC 1.11.1.21). Catalysed by catalase-peroxidase: katG1.
- Sinapyl alcohol <=> Syringyl lignin (R03919, EC 1.11.1.21). Catalysed by catalase-peroxidase: katG1.
- Itaconate <=> Itaconyl-CoA. ATP + Itaconate + CoA <=> ADP + Orthophosphate + Itaconyl-CoA (R02404, EC 6.2.1.5). Catalysed by succinyl-CoA synthetase alpha subunit: sucD; succinyl-CoA synthetase beta subunit: sucC.
- Itaconate <=> Itaconyl-CoA. Succinyl-CoA + Itaconate <=> Succinate + Itaconyl-CoA (R02407, EC 2.8.3.-). Catalysed by itaconate CoA-transferase: MPHO_21690.
- D-Fructose 6-phosphate <=> D-Fructose 1,6-bisphosphate. Diphosphate + D-Fructose 6-phosphate <=> Orthophosphate + D-Fructose 1,6-bisphosphate (R00764, EC 2.7.1.90). Catalysed by ATP-dependent phosphofructokinase / diphosphate-dependent phosphofructokinase: pfkA.
- GTP <=> GMP. GTP + H2O <=> GMP + Diphosphate (R00426, EC 3.6.1.9). Catalysed by nucleoside triphosphate diphosphatase: mazG.
- GTP <=> Guanosine 3'-diphosphate 5'-triphosphate. ATP + GTP <=> AMP + Guanosine 3'-diphosphate 5'-triphosphate (R00429, EC 2.7.6.5). Catalysed by GTP diphosphokinase / guanosine-3',5'-bis(diphosphate) 3'-diphosphatase: relA (MPHO_11270).
- Guanosine 3'-diphosphate 5'-triphosphate <=> Guanosine 3',5'-bis(diphosphate). Guanosine 3'-diphosphate 5'-triphosphate + H2O <=> Guanosine 3',5'-bis(diphosphate) + Orthophosphate (R03409, EC 3.6.1.11, 3.6.1.40). Catalysed by exopolyphosphatase / guanosine-5'-triphosphate,3'-diphosphate pyrophosphatase: MPHO_27170, MPHO_46550.
- Guanosine 3',5'-bis(diphosphate) <=> GDP. Guanosine 3',5'-bis(diphosphate) + H2O <=> GDP + Diphosphate (R00336, EC 3.1.7.2). Catalysed by GTP diphosphokinase / guanosine-3',5'-bis(diphosphate) 3'-diphosphatase: relA.
- GDP <=> GTP. GTP + Pyruvate <=> GDP + Phosphoenolpyruvate (R00430, EC 2.7.1.40). Catalysed by pyruvate kinase: pyk.
- GTP <=> 3',5'-Cyclic GMP. GTP <=> 3',5'-Cyclic GMP + Diphosphate (R00434, EC 4.6.1.1). Catalysed by adenylate cyclase: cya_1 (MPHO_03040), MPHO_08510, MPHO_23810, cya_2 (MPHO_40220), MPHO_42070.
- Guanosine <=> Guanine. Guanosine + H2O <=> Guanine + D-Ribose (R01677, EC 3.2.2.1). Catalysed by purine nucleosidase: MPHO_50650.
- Guanine <=> GMP. GMP + Diphosphate <=> Guanine + 5-Phospho-alpha-D-ribose 1-diphosphate (R01229, EC 2.4.2.8). Catalysed by hypoxanthine phosphoribosyltransferase: hpt (MPHO_42470).
- Xanthosine <=> Xanthine. Xanthosine + H2O <=> Xanthine + D-Ribose (R02143, EC 3.2.2.1). Catalysed by purine nucleosidase: MPHO_50650.
- Xanthine <=> Xanthosine 5'-phosphate. Xanthosine 5'-phosphate + Diphosphate <=> Xanthine + 5-Phospho-alpha-D-ribose 1-diphosphate (R02142, EC 2.4.2.8). Catalysed by hypoxanthine phosphoribosyltransferase: hpt.
- Xanthosine 5'-phosphate <=> Xanthosine. Xanthosine 5'-phosphate + H2O <=> Xanthosine + Orthophosphate (R02719, EC 3.1.3.5). Catalysed by 5'-nucleotidase: MPHO_12910.
- Xanthosine <=> Xanthine. Xanthosine + Orthophosphate <=> Xanthine + alpha-D-Ribose 1-phosphate (R02297, EC 2.4.2.1). Catalysed by purine-nucleoside phosphorylase: punA; purine/pyrimidine-nucleoside phosphorylase: MPHO_47360.
- dGTP <=> dGMP. dGTP + H2O <=> dGMP + Diphosphate (R01855, EC 3.6.1.-). Catalysed by XTP/dITP diphosphohydrolase: rdgB (MPHO_22700).
- dGTP <=> Deoxyguanosine. dGTP + H2O <=> Deoxyguanosine + Triphosphate (R01856, EC 3.1.5.1). Catalysed by dGTPase: dgt (MPHO_19460).
- Deoxyguanosine <=> dGMP. dGMP + H2O <=> Deoxyguanosine + Orthophosphate (R01968, EC 3.1.3.5). Catalysed by 5'-nucleotidase: MPHO_12910.
- Deoxyguanosine <=> Guanine. Deoxyguanosine + Orthophosphate <=> Guanine + 2-Deoxy-D-ribose 1-phosphate (R01969, EC 2.4.2.1). Catalysed by purine-nucleoside phosphorylase: punA.
- Dihydrofolate <=> Folate. Dihydrofolate + NAD+ <=> Folate + NADH + H+ (R02235, EC 1.5.1.3). Catalysed by dihydrofolate reductase: folA.
- Folate <=> Tetrahydrofolate. Tetrahydrofolate + 2 NAD+ <=> Folate + 2 NADH + 2 H+ (R00937, EC 1.5.1.3). Catalysed by dihydrofolate reductase: folA.
- Tetrahydrofolate <=> 10-Formyltetrahydrofolate. 10-Formyltetrahydrofolate + H2O <=> Formate + Tetrahydrofolate (R00944, EC 3.5.1.10). Catalysed by formyltetrahydrofolate deformylase: purU (MPHO_02250).
- Folinic acid <=> 5,10-Methenyltetrahydrofolate. ATP + Folinic acid + H+ <=> ADP + Orthophosphate + 5,10-Methenyltetrahydrofolate (R02301, EC 6.3.3.2). Catalysed by 5-formyltetrahydrofolate cyclo-ligase: MPHO_27710.
- Tetrahydrofolate <=> 10-Formyltetrahydrofolate. L-Methionyl-tRNA + 10-Formyltetrahydrofolate <=> Tetrahydrofolate + N-Formylmethionyl-tRNA (R03940, EC 2.1.2.9). Catalysed by methionyl-tRNA formyltransferase: fmt (MPHO_09920), MPHO_48070.
- Tetrahydrofolate <=> 5,10-Methenyltetrahydrofolate. 5'-Phosphoribosylglycinamide + 5,10-Methenyltetrahydrofolate + H2O <=> 5'-Phosphoribosyl-N-formylglycinamide + Tetrahydrofolate (R04326, EC 2.1.2.2). Catalysed by phosphoribosylglycinamide formyltransferase 1: purN.
- Folate <=> Tetrahydrofolate. Tetrahydrofolate + 2 NADP+ <=> Folate + 2 NADPH + 2 H+ (R00940, EC 1.5.1.3). Catalysed by dihydrofolate reductase: folA.
- Dihydrofolate <=> Folate. Dihydrofolate + NADP+ <=> Folate + NADPH + H+ (R02236, EC 1.5.1.3). Catalysed by dihydrofolate reductase: folA.
- L-Methionine <=> Methanethiol. O-Acetyl-L-homoserine + Methanethiol <=> L-Methionine + Acetate (R00651, EC 2.5.1.49). Catalysed by O-acetylhomoserine (thiol)-lyase: MPHO_52700.
- Thiosulfate <=> Sulfite. Thiosulfate + Cyanide ion <=> Sulfite + Thiocyanate (R01931, EC 2.8.1.1). Catalysed by thiosulfate/3-mercaptopyruvate sulfurtransferase: MPHO_30740, MPHO_43100, sseA.
- Adenylyl sulfate <=> P1,P4-Bis(5'-adenosyl)tetraphosphate. Adenylyl sulfate + ATP <=> Sulfate + P1,P4-Bis(5'-adenosyl)tetraphosphate (R01618, EC 2.7.7.53). Catalysed by ATP adenylyltransferase: MPHO_11540.
- AMP <=> Adenosine. ATP + Adenosine <=> ADP + AMP (R00185, EC 2.7.1.20). Catalysed by adenosine kinase: MPHO_17660.
- Adenosine <=> Adenine. Adenosine + H2O <=> Adenine + D-Ribose (R01245, EC 3.2.2.1). Catalysed by purine nucleosidase: MPHO_50650.
- Adenosine <=> Adenine. Adenosine + Orthophosphate <=> Adenine + alpha-D-Ribose 1-phosphate (R01561, EC 2.4.2.1). Catalysed by purine-nucleoside phosphorylase: punA; purine-nucleoside/S-methyl-5'-thioadenosine phosphorylase / adenosine deaminase: MPHO_17070; purine/pyrimidine-nucleoside phosphorylase: MPHO_47360.
- AMP <=> Adenine. AMP + Diphosphate <=> Adenine + 5-Phospho-alpha-D-ribose 1-diphosphate (R00190, EC 2.4.2.7). Catalysed by adenine phosphoribosyltransferase: apt (MPHO_11280).
- P1,P4-Bis(5'-adenosyl)tetraphosphate <=> ADP. ADP + ATP <=> Orthophosphate + P1,P4-Bis(5'-adenosyl)tetraphosphate (R00126, EC 2.7.7.53). Catalysed by ATP adenylyltransferase: MPHO_11540.
- ATP <=> AMP. ATP + H2O <=> AMP + Diphosphate (R00087, EC 3.6.1.9). Catalysed by nucleoside triphosphate diphosphatase: mazG.
- ATP <=> 3',5'-Cyclic AMP. ATP <=> 3',5'-Cyclic AMP + Diphosphate (R00089, EC 4.6.1.1). Catalysed by adenylate cyclase: cya_1, MPHO_08510, MPHO_23810, cya_2, MPHO_42070.
- dATP <=> dADP. dATP + Pyruvate <=> dADP + Phosphoenolpyruvate (R01138, EC 2.7.1.40). Catalysed by pyruvate kinase: pyk.
- dADP <=> dAMP. ATP + dAMP <=> ADP + dADP (R01547, EC 2.7.4.3). Catalysed by adenylate kinase: adk.
- dAMP <=> Deoxyadenosine. dAMP + H2O <=> Deoxyadenosine + Orthophosphate (R02088, EC 3.1.3.5). Catalysed by 5'-nucleotidase: MPHO_12910.
- Deoxyadenosine <=> Deoxyinosine. Deoxyadenosine + H2O <=> Deoxyinosine + Ammonia (R02556, EC 3.5.4.4). Catalysed by adenosine deaminase: add.
- Deoxyadenosine <=> Adenine. Deoxyadenosine + Orthophosphate <=> Adenine + 2-Deoxy-D-ribose 1-phosphate (R02557, EC 2.4.2.1). Catalysed by purine-nucleoside phosphorylase: punA.
- Dimethyl sulfone <=> Methanesulfonic acid. Dimethyl sulfone + 2 Reduced FMN + 2 Oxygen <=> Methanesulfonic acid + Formaldehyde + 2 FMN + 2 H2O (R10203, EC 1.14.14.35). Catalysed by dimethylsulfone monooxygenase: MPHO_27990.
- Methanesulfonic acid <=> Sulfite. Methanesulfonic acid + Reduced FMN + Oxygen <=> FMN + Sulfite + H2O + Formaldehyde (R10206, EC 1.14.14.34, 1.14.14.5). Catalysed by alkanesulfonate monooxygenase: MPHO_18770, MPHO_37620.
- Methanethiol <=> Dimethyl sulfide. S-Adenosyl-L-methionine + Methanethiol <=> S-Adenosyl-L-homocysteine + Dimethyl sulfide (R11546, EC 2.1.1.334). Catalysed by methanethiol S-methyltransferase: MPHO_18500, MPHO_20060.
- Cob(I)yrinate a,c diamide <=> Adenosyl cobyrinate a,c diamide. Cob(I)yrinate a,c diamide + ATP <=> Adenosyl cobyrinate a,c diamide + Triphosphate (R05220, EC 2.5.1.17). Catalysed by cob(I)alamin adenosyltransferase: MPHO_22980; cob(I)alamin adenosyltransferase: MPHO_13590.
- 1-(5'-Phosphoribosyl)-5-amino-4-imidazolecarboxamide <=> 5-Amino-4-imidazolecarboxyamide. 1-(5'-Phosphoribosyl)-5-amino-4-imidazolecarboxamide + Diphosphate <=> 5-Amino-4-imidazolecarboxyamide + 5-Phospho-alpha-D-ribose 1-diphosphate (R04378, EC 2.4.2.7). Catalysed by adenine phosphoribosyltransferase: apt.
- Inosine <=> Hypoxanthine. Inosine + H2O <=> Hypoxanthine + D-Ribose (R01770, EC 3.2.2.1). Catalysed by purine nucleosidase: MPHO_50650.
- Hypoxanthine <=> Deoxyinosine. Deoxyinosine + Orthophosphate <=> Hypoxanthine + 2-Deoxy-D-ribose 1-phosphate (R02748, EC 2.4.2.1). Catalysed by purine-nucleoside phosphorylase: punA.
- IMP <=> Hypoxanthine. IMP + Diphosphate <=> Hypoxanthine + 5-Phospho-alpha-D-ribose 1-diphosphate (R01132, EC 2.4.2.8). Catalysed by hypoxanthine phosphoribosyltransferase: hpt.
- IMP <=> GMP. IMP + Ammonia + NADP+ <=> GMP + NADPH + H+ (R01134, EC 1.7.1.7). Catalysed by GMP reductase: MPHO_05430.
- Dimethylallyl diphosphate <=> tRNA containing 6-isopentenyladenosine. Dimethylallyl diphosphate + tRNA adenine <=> Diphosphate + tRNA containing 6-isopentenyladenosine (R01122, EC 2.5.1.75). Catalysed by tRNA dimethylallyltransferase: miaA (MPHO_12570).
- 3-Methyl-2-oxobutanoic acid <=> L-Valine. L-Valine + Pyruvate <=> 3-Methyl-2-oxobutanoic acid + L-Alanine (R01215, EC 2.6.1.66). Catalysed by alanine-synthesizing transaminase: MPHO_32100.
- 3-Methyl-2-oxobutanoic acid <=> L-Valine. L-Valine + H2O + NAD+ <=> 3-Methyl-2-oxobutanoic acid + Ammonia + NADH + H+ (R01434, EC 1.4.1.23). Catalysed by valine dehydrogenase (NAD+): vdh (MPHO_06620).
- 3-Methyl-2-oxobutanoic acid <=> [Dihydrolipoyllysine-residue (2-methylpropanoyl)transferase] S-(2-methylpropanoyl)dihydrolipoyllysine. 3-Methyl-2-oxobutanoic acid + Enzyme N6-(lipoyl)lysine <=> [Dihydrolipoyllysine-residue (2-methylpropanoyl)transferase] S-(2-methylpropanoyl)dihydrolipoyllysine + CO2 (R01701, EC 1.2.4.4). Catalysed by 2-oxoisovalerate dehydrogenase E1 component subunit alpha: MPHO_21200; 2-oxoisovalerate dehydrogenase E1 component subunit beta: MPHO_21190.
- 2-Oxobutanoate <=> 2-(alpha-Hydroxypropyl)thiamine diphosphate. 2-Oxobutanoate + Thiamin diphosphate <=> 2-(alpha-Hydroxypropyl)thiamine diphosphate + CO2 (R10996, EC 1.2.4.4). Catalysed by 2-oxoisovalerate dehydrogenase E1 component subunit alpha: MPHO_21200; 2-oxoisovalerate dehydrogenase E1 component subunit beta: MPHO_21190.
- 2-(alpha-Hydroxypropyl)thiamine diphosphate <=> Enzyme N6-(S-propyldihydrolipoyl)lysine. 2-(alpha-Hydroxypropyl)thiamine diphosphate + Enzyme N6-(lipoyl)lysine <=> Enzyme N6-(S-propyldihydrolipoyl)lysine + Thiamin diphosphate (R10997, EC 1.2.4.4). Catalysed by 2-oxoisovalerate dehydrogenase E1 component subunit alpha: MPHO_21200; 2-oxoisovalerate dehydrogenase E1 component subunit beta: MPHO_21190.
- (S)-3-Methyl-2-oxopentanoic acid <=> [Dihydrolipoyllysine-residue (2-methylpropanoyl)transferase] S-(2-methylbutanoyl)dihydrolipoyllysine. (S)-3-Methyl-2-oxopentanoic acid + Enzyme N6-(lipoyl)lysine <=> [Dihydrolipoyllysine-residue (2-methylpropanoyl)transferase] S-(2-methylbutanoyl)dihydrolipoyllysine + CO2 (R04225, EC 1.2.4.4). Catalysed by 2-oxoisovalerate dehydrogenase E1 component subunit alpha: MPHO_21200; 2-oxoisovalerate dehydrogenase E1 component subunit beta: MPHO_21190.
- (S)-2-Methylbutanoyl-CoA <=> [Dihydrolipoyllysine-residue (2-methylpropanoyl)transferase] S-(2-methylbutanoyl)dihydrolipoyllysine. (S)-2-Methylbutanoyl-CoA + Enzyme N6-(dihydrolipoyl)lysine <=> CoA + [Dihydrolipoyllysine-residue (2-methylpropanoyl)transferase] S-(2-methylbutanoyl)dihydrolipoyllysine (R03174, EC 2.3.1.168). Catalysed by 2-oxoisovalerate dehydrogenase E2 component (dihydrolipoyl transacylase): MPHO_21180.
- D-Fructose 1-phosphate <=> Glycerone phosphate. D-Fructose 1-phosphate <=> Glycerone phosphate + D-Glyceraldehyde (R02568, EC 4.1.2.13). Catalysed by fructose-bisphosphate aldolase, class II: fbaA.
- D-Fructose 1-phosphate <=> D-Fructose 1,6-bisphosphate. ATP + D-Fructose 1-phosphate <=> ADP + D-Fructose 1,6-bisphosphate (R13203, EC 2.7.1.56). Catalysed by 1-phosphofructokinase: MPHO_35390.
- D-Fructose <=> D-Fructose 1-phosphate. Protein N(pi)-phospho-L-histidine + D-Fructose <=> Protein histidine + D-Fructose 1-phosphate (R03232, EC 2.7.1.202). Catalysed by fructose PTS system EIIBC or EIIC component: MPHO_35400.
- alpha-D-Glucose <=> beta-D-Glucose (R01602, EC 5.1.3.3). Catalysed by aldose 1-epimerase: MPHO_31720.
- beta-D-Glucose <=> beta-D-Glucose 6-phosphate. ATP + beta-D-Glucose <=> ADP + beta-D-Glucose 6-phosphate (R01600, EC 2.7.1.2). Catalysed by glucokinase: MPHO_48040.
- beta-D-Glucose <=> beta-D-Glucose 6-phosphate. Polyphosphate + beta-D-Glucose <=> Polyphosphate + beta-D-Glucose 6-phosphate (R02187, EC 2.7.1.63). Catalysed by polyphosphate glucokinase: MPHO_12320.
- alpha-D-Glucose 6-phosphate <=> alpha-D-Glucose. Protein N(pi)-phospho-L-histidine + D-Glucose <=> Protein histidine + alpha-D-Glucose 6-phosphate (R02738, EC 2.7.1.199). Catalysed by sugar PTS system EIIA component: MPHO_14540.
- CTP <=> CMP. CTP + H2O <=> CMP + Diphosphate (R00515, EC 3.6.1.9, 3.6.1.-). Catalysed by nucleoside triphosphate diphosphatase: mazG; nucleoside triphosphate pyrophosphatase: MPHO_53890.
- CMP <=> Cytidine. CMP + H2O <=> Cytidine + Orthophosphate (R00511, EC 3.1.3.5). Catalysed by 5'-nucleotidase: MPHO_12910.
- Cytidine <=> Uridine. Cytidine + H2O <=> Uridine + Ammonia (R01878, EC 3.5.4.5). Catalysed by cytidine deaminase: cdd (MPHO_53090).
- Uracil <=> Cytosine. Cytosine + H2O <=> Uracil + Ammonia (R00974, EC 3.5.4.1). Catalysed by cytosine/creatinine deaminase: MPHO_55060.
- Cytidine <=> Cytosine. Cytidine + Orthophosphate <=> Cytosine + alpha-D-Ribose 1-phosphate (R02296, EC 2.4.2.2). Catalysed by purine/pyrimidine-nucleoside phosphorylase: MPHO_47360.
- CDP <=> CMP. ATP + CMP <=> ADP + CDP (R00512, EC 2.7.4.25). Catalysed by CMP/dCMP kinase: cmk (MPHO_04220).
- dCTP <=> dUTP. dCTP + H2O <=> dUTP + Ammonia (R02325, EC 3.5.4.13). Catalysed by dCTP deaminase: dcd (MPHO_32240).
- dUDP <=> dUMP. ATP + dUMP <=> ADP + dUDP (R02098, EC 2.7.4.9). Catalysed by dTMP kinase: tmk.
- Cadaverine <=> 5-Aminopentanal. Cadaverine + H2O + Oxygen <=> 5-Aminopentanal + Ammonia + Hydrogen peroxide (R06740, EC 1.4.3.21). Catalysed by primary-amine oxidase: MPHO_16020, tynA (MPHO_29200).
- L-Serine <=> Dehydroalanine. L-Serine <=> Dehydroalanine + H2O (R00590, EC 4.3.1.17). Catalysed by L-serine dehydratase: sdaA.
- L-Serine <=> L-Cysteine. L-Serine + Hydrogen sulfide <=> L-Cysteine + H2O (R00891, EC 4.2.1.22). Catalysed by cystathionine beta-synthase: MPHO_26360.
- L-Serine <=> 5,10-Methylenetetrahydromethanopterin. L-Serine + 5,6,7,8-Tetrahydromethanopterin <=> 5,10-Methylenetetrahydromethanopterin + Glycine + H2O (R09099, EC 2.1.2.1). Catalysed by glycine hydroxymethyltransferase: glyA.
- Chitobiose <=> N-Acetyl-D-glucosamine. Chitobiose + H2O <=> 2 N-Acetyl-D-glucosamine (R00022, EC 3.2.1.52). Catalysed by beta-N-acetylhexosaminidase: MPHO_34080, MPHO_46410.
- Uroporphyrinogen I <=> Coproporphyrinogen I. Uroporphyrinogen I <=> Coproporphyrinogen I + 4 CO2 (R04972, EC 4.1.1.37). Catalysed by uroporphyrinogen decarboxylase: hemE.
- Protoporphyrin <=> Magnesium protoporphyrin. ATP + Protoporphyrin + Magnesium cation + H2O <=> ADP + Orthophosphate + Magnesium protoporphyrin + 2 H+ (R03877, EC 6.6.1.1). Catalysed by magnesium chelatase subunit D: MPHO_13600; magnesium chelatase subunit I: MPHO_27910.
- Heme <=> Heme O. Heme + H2O + trans,trans-Farnesyl diphosphate <=> Heme O + Diphosphate (R07411, EC 2.5.1.141). Catalysed by heme o synthase: ctaB (MPHO_09550).
- Heme O <=> Heme A. Heme O + H2O + 2 Acceptor <=> Heme A + 2 Reduced acceptor (R07412, EC 1.17.99.9). Catalysed by heme a synthase: MPHO_09460.
- Hydroxyproline <=> L-1-Pyrroline-3-hydroxy-5-carboxylate. Hydroxyproline + NAD+ <=> L-1-Pyrroline-3-hydroxy-5-carboxylate + NADH + H+ (R03291, EC 1.5.1.2). Catalysed by pyrroline-5-carboxylate reductase: proC.
- Hydroxyproline <=> L-1-Pyrroline-3-hydroxy-5-carboxylate. Hydroxyproline + NADP+ <=> L-1-Pyrroline-3-hydroxy-5-carboxylate + NADPH + H+ (R03293, EC 1.5.1.2). Catalysed by pyrroline-5-carboxylate reductase: proC.
- alpha-D-Ribose 1-phosphate <=> D-Ribose 5-phosphate (R01057, EC 5.4.2.2). Catalysed by phosphoglucomutase: pgm.
- UMP <=> UTP. UTP + H2O <=> UMP + Diphosphate (R00662, EC 3.6.1.9, 3.6.1.-). Catalysed by nucleoside triphosphate diphosphatase: mazG; nucleoside triphosphate pyrophosphatase: MPHO_53890.
- UMP <=> Uridine. UMP + H2O <=> Uridine + Orthophosphate (R00963, EC 3.1.3.5). Catalysed by 5'-nucleotidase: MPHO_12910.
- UMP <=> Uracil. UMP + Diphosphate <=> Uracil + 5-Phospho-alpha-D-ribose 1-diphosphate (R00966, EC 2.4.2.9). Catalysed by uracil phosphoribosyltransferase: upp_1 (MPHO_16930), upp_2 (MPHO_53190); pyrimidine operon attenuation protein / uracil phosphoribosyltransferase: pyrR (MPHO_10150).
- Thiamin diphosphate <=> Thiamin monophosphate. Thiamin diphosphate + H2O <=> Thiamin monophosphate + Orthophosphate (R00615, EC 3.6.1.-). Catalysed by ribosome biogenesis GTPase / thiamine phosphate phosphatase: MPHO_54710.
- Thiamin diphosphate <=> Thiamin triphosphate. Thiamin diphosphate + ADP <=> Thiamin triphosphate + AMP (R11319, EC 2.7.4.3). Catalysed by adenylate kinase: adk.
- Inositol 1-phosphate <=> myo-Inositol. Inositol 1-phosphate + H2O <=> myo-Inositol + Orthophosphate (R01185, EC 3.1.3.25). Catalysed by myo-inositol-1(or 4)-monophosphatase: impA, MPHO_12310.
